D2M02 (sirno/niche_expansion_data): Aromatic Compound degradation
Organism: an organism or community that the file does not name
6 reactions and 3 genes.
The model file names no subsystems; reactions are grouped by the subsystem or pathway that their identifiers have in BiGG, VMH, KEGG or MetaCyc, so a group may be only a fragment of its pathway.

- Coenzyme A + 4 H+ + O-Succinylbenzoyl-CoA <-> Succinyl-CoA + Benzoyl-CoA in the cytosol. Benzoylsuccinyl-CoA thiolase, no gene assigned.
- 4 H+ + Succinyl-CoA + Benzoate <-> Succinate + Benzoyl-CoA in the cytosol. Succinyl:benzoate CoA transferase, encoded by SEED_fig_6666666_304731_peg_2787.
- 4-Hydroxybenzoate + Succinyl-CoA <-> Succinate + 4 hydroxybenoyl CoA in the cytosol. Succinyl:4-hydroxybenzoate CoA transferase, encoded by SEED_fig_6666666_304731_peg_2787.
- 6 H+ + 4 hydroxybenoyl CoA + Ferredoxin (reduced form 4:2) -> H2O + Benzoyl-CoA + Ferredoxin (oxidized form 4:2) in the cytosol. 4-hydroxybenzoylCoA reducatse, encoded by SEED_fig_6666666_304731_peg_1486.
- H2O + P-Cresol + 2 Periplasmic cytochromes c type oxidized -> 2 H+ + 4-Hydroxy-benzyl alcohol + 2 Periplasmic cytochromes c type - reduced in the periplasm. P-cresol methylhydroxylase (membrane bound, enzyme), encoded by SEED_fig_6666666_304731_peg_1552.
- Menaquinone 8 [cytosol] + 4-Hydroxy-benzyl alcohol [periplasm] -> Menaquinol 8 [cytosol] + 4-Hydroxybenzaldehyde [periplasm]. P-cresol methylhydroxylase / 4-hydroxybenzyl alcohol dehydrogenase(membrane bound, enzyme), encoded by SEED_fig_6666666_304731_peg_1552.